Alanine, aspartate and glutamate metabolism in an organism or community that the file does not name
Subsystem of SRR9275004.asm1 (Gibbons-Lab/2021_microbiome_course_data), a genome-scale metabolic model of an organism or community that the file does not name. It holds 3 reactions and 2 genes.
The model file names no subsystems; reactions are grouped by the subsystem or pathway that their identifiers have in BiGG, VMH, KEGG or MetaCyc, so a group may be only a fragment of its pathway.

- 2-Oxoglutarate + Beta-Alanine <-> L-Glutamate + Malonate semialdehyde in the cytosol. 3-Aminopropanoate 2-oxoglutarate aminotransferase, encoded by k141_49_19.
- H+ + Malonate semialdehyde <-> Acetaldehyde + CO2 in the cytosol. MSADC, no gene assigned.
- L-Aspartate + H+ -> L-Alanine + CO2 in the cytosol. Aspartate 4-decarboxylase (EC 4.1.1.12), encoded by k141_46_16.

Genes: k141_49_19, k141_46_16